Lipopolysaccharide biosynthesis in Moritella viscosa
Subsystem of KBase model GCF_000953735.1, a genome-scale metabolic model of Moritella viscosa. It holds 18 reactions and 13 genes.
The model file names no subsystems; reactions are grouped by the subsystem or pathway that their identifiers have in BiGG, VMH, KEGG or MetaCyc, so a group may be only a fragment of its pathway.

1. phosphoenolpyruvate:D-arabinose-5-phosphate C-(1-carboxyvinyl)transferase (phosphate-hydrolysing, 2-carboxy-2-oxoethyl-forming), EC 2.5.1.55, 4.1.2.16
   H2O + Phosphoenolpyruvate + D-Arabinose5-phosphate → Phosphate + 3-Deoxy-D-manno-octulosonate8-phosphate  (cytosol)
   Genes: MVIS_RS19930
   KEGG R03254

2. 3-Deoxy-D-manno-octulosonate-8-phosphate 8-phosphohydrolase, EC 3.1.3.45
   H2O + 3-Deoxy-D-manno-octulosonate8-phosphate → Phosphate + KDO  (cytosol)
   Genes: MVIS_RS21775
   KEGG R03350

3. CTP:3-deoxy-D-manno-octulosonate cytidylyltransferase, EC 2.7.7.38
   CTP + KDO → PPi + H+ + CMP-KDO  (cytosol)
   Genes: MVIS_RS10065
   KEGG R03351

4. CMP-3-deoxy-D-manno-oct-2-ulosonate:(KDO)-lipid IVA 3-deoxy-D-manno-oct-2-ulosonate transferase, EC 2.4.99.13
   CMP-KDO + KDO-lipid IV(A) ⇌ CMP + H+ + kdo2-lipid iva  (cytosol)
   Genes: MVIS_RS00850
   KEGG R06285

5. Endotoxin Synthesis (lauroyl transferase), EC 2.3.1.-, 2.3.1.241
   kdo2-lipid iva + Dodecanoyl-ACP → Lauroyl-KDO2-lipid IV(A) + ACP  (cytosol)
   Genes: MVIS_RS10770 and MVIS_RS21065
   KEGG R05146

6. Endotoxin Synthesis (myristoyl transferase), EC 2.3.1.-
   Lauroyl-KDO2-lipid IV(A) + Myristoyl-ACP → kdo2-lipid a + ACP  (cytosol)
   KEGG R05075

7. CMP-3-deoxy-D-manno-oct-2-ulosonate:lipid IVA 3-deoxy-D-manno-oct-2-ulosonate transferase, EC 2.4.99.12
   CMP-KDO + Lipid IV(A) ⇌ CMP + H+ + KDO-lipid IV(A)  (cytosol)
   Genes: MVIS_RS00850
   KEGG R04658

8. (R)-3-Hydroxytetradecanoly-[acyl-carrier-protein]:UDP-N-acetyl-glucosamine 3-O-(3-hydroxytetradecanoyl)transferase, EC 2.3.1.129
   UDP-N-acetylglucosamine + H+ + HMA → UDP-3-O-(beta-hydroxymyristoyl)-N-acetylglucosamine + ACP  (cytosol)
   Genes: MVIS_RS19755
   KEGG R04567

9. UDP-3-O-[(3R)-3-hydroxymyristoyl]-N-acetylglucosamine amidohydrolase, EC 3.5.1.108
   H2O + UDP-3-O-(beta-hydroxymyristoyl)-N-acetylglucosamine ⇌ Acetate + UDP-3-O-(beta-hydroxymyristoyl)-D-glucosamine  (cytosol)
   Genes: MVIS_RS21595
   KEGG R04587

10. (3R)-3-hydroxymyristoyl-[acyl-carrier protein]:UDP-3-O-[(3R)-3-hydroxymyristoyl]-alpha-D-glucosamine N-acetyltransferase, EC 2.3.1.191
   UDP-3-O-(beta-hydroxymyristoyl)-D-glucosamine + HMA → UDP-2,3-bis(3-hydroxytetradecanoyl)glucosamine + ACP  (cytosol)
   Genes: MVIS_RS19765
   KEGG R04550

11. UDP-2,3-bis(3-hydroxytetradecanoyl)glucosamine:2,3-bis-(3-hydroxytetradecanoyl)-alpha-D-glucosaminyl-1-phosphate 2,3-bis(3-hydroxytetradecanoyl)-glucosaminyltransferase, EC 2.4.1.182
   UDP-2,3-bis(3-hydroxytetradecanoyl)glucosamine + Lipid X ⇌ UDP + Lipid A disaccharide  (cytosol)
   Genes: MVIS_RS19750
   KEGG R04606

12. ATP:2,3,2',3'-tetrakis(3-hydroxytetradecanoyl)-D-glucosaminyl-beta-D-1,6-glucosaminyl-alpha-phosphate 4-O'-phosphotransferase, EC 2.7.1.130
   ATP + Lipid A disaccharide ⇌ ADP + H+ + Lipid IV(A)  (cytosol)
   Genes: MVIS_RS10055
   KEGG R04657

13. UDP-2,3-bis[(3R)-3-hydroxymyristoyl]-alpha-D-glucosamine 2,3-bis[(3R)-3-hydroxymyristoyl]-beta-D-glucosaminyl 1-phosphate phosphohydrolase, EC 3.6.1.54
   H2O + UDP-2,3-bis(3-hydroxytetradecanoyl)glucosamine → 2 H+ + UMP + Lipid X  (cytosol)
   Genes: MVIS_RS15585
   KEGG R04549

14. D-glycero-beta-D-manno-heptose-7-phosphate aldose-ketose-isomerase, EC 5.3.1.28
   Sedoheptulose7-phosphate → D-Glycero-D-manno-heptose7-phosphate  (cytosol)
   KEGG R09768

15. ATP:D-glycero-beta-D-manno-heptose 7-phosphate 1-phosphotransferase, EC 2.7.1.167
   ATP + D-Glycero-D-manno-heptose7-phosphate → ADP + H+ + D-Glycero-D-manno-heptose1-7-bisphosphate  (cytosol)
   KEGG R05646

16. D-glycero-beta-D-manno-heptose 1,7-bisphosphate 7-phosphohydrolase, EC 3.1.3.82
   H2O + D-Glycero-D-manno-heptose1-7-bisphosphate → Phosphate + D-Glycero-D-manno-heptose1-phosphate  (cytosol)
   Genes: MVIS_RS03400
   KEGG R05647

17. ATP:D-glycero-beta-D-manno-heptose 1-phosphate adenylyltransferase, EC 2.7.7.70
   ATP + D-Glycero-D-manno-heptose1-phosphate → PPi + ADP-D-glycero-D-manno-heptose  (cytosol)
   KEGG R05644

18. ADP-D-glycero-D-manno-heptose 6-epimerase, EC 5.1.3.20
   ADP-D-glycero-D-manno-heptose → ADP-L-glycero-D-manno-heptose  (cytosol)
   KEGG R05176

Genes: MVIS_RS10055, MVIS_RS19930, MVIS_RS21775, MVIS_RS03400, MVIS_RS19750, MVIS_RS19765, MVIS_RS21595, MVIS_RS10065, MVIS_RS10770, MVIS_RS21065, MVIS_RS00850, MVIS_RS19755, MVIS_RS15585